861.5 (emmamglass/PATHGENN): Ubiquinone and other terpenoid-quinone biosynthesis
Organism: Fusobacterium ulcerans
14 reactions and 14 genes.
The model file names no subsystems; reactions are grouped by the subsystem or pathway that their identifiers have in BiGG, VMH, KEGG or MetaCyc, so a group may be only a fragment of its pathway.
The model names genes by KEGG entries, such as ful:C4N20_15410. These are probably homologs, not this organism's own genes.

1. Tyrosine Transaminase (rxn37937_c), EC 2.6.1.1, 2.6.1.5, 2.6.1.57
   2-Oxoglutarate + L-Tyrosine ⇌ p-hydroxyphenylpyruvate + L-Glutamate  (cytosol)
   Genes: ful:C4N20_15410 or mdv:C5Q96_00430 or eat:EAT1b_3021 or ful:C4N20_11620

2. R08774 (rxn15783_c), EC 2.1.1.201
   2-Polyprenyl-6-methoxy-1,4-benzoquinone + S-Adenosyl-L-methionine ⇌ 2-Polyprenyl-3-methyl-6-methoxy-1,4-benzoquinone + S-Adenosyl-homocysteine + H+  (cytosol)
   Genes: cki:Calkr_2324 or nvr:FEJ81_01955 or crs:FQB35_03005

3. S-Adenosyl-L-Methione:Demethylmenaquinone Methyltransferase (rxn06831_c), EC 2.1.1.163
   2dmmq7 + S-Adenosyl-L-methionine ⇌ S-Adenosyl-homocysteine + H+ + mql7  (cytosol)
   Genes: cki:Calkr_2324 or nvr:FEJ81_01955 or crs:FQB35_03005

4. S-adenosyl-L-methione:demethylmenaquinol methyltransferase (rxn16584_c), EC 2.1.1.163
   Demethylmenaquinol + S-Adenosyl-L-methionine ⇌ S-Adenosyl-homocysteine + H+ + Menaquinol  (cytosol)
   Genes: cki:Calkr_2324 or nvr:FEJ81_01955 or crs:FQB35_03005

5. R05614 (rxn32357_c), EC 2.1.1.64
   2-Octaprenyl-3-methyl-5-hydroxy-6-methoxy-1,4-benzoquinone + S-Adenosyl-L-methionine ⇌ Ubiquinone-8 + S-Adenosyl-homocysteine + 3 H+  (cytosol)
   Genes: deh:cbdbA631

6. S-Adenosyl-L-Methionine:3-(All-Trans-Octaprenyl)Benzene-1,2-Diol 2-O-Methyltransferase (rxn03395_c), EC 2.1.1.222
   2-Octaprenyl-6-hydroxyphenol + S-Adenosyl-L-methionine ⇌ 2-Octaprenyl-6-methoxyphenol + S-Adenosyl-homocysteine + H+  (cytosol)
   Genes: deh:cbdbA631

7. S-Adenosyl-L-Methionine:3-Polyprenylcatechol 1-O-Methyltransferase; (rxn33220_c), EC 2.1.1.-, 2.1.1.222
   3-Polyprenylcatechol + S-Adenosyl-L-methionine ⇌ 2-Polyprenyl-6-methoxyphenol + S-Adenosyl-homocysteine + H+  (cytosol)
   Genes: deh:cbdbA631

8. R08781 (rxn15785_c), EC 2.1.1.114, 2.1.1.64
   2-Polyprenyl-3-methyl-5-hydroxy-6-methoxy-1,4-benzoquinone + S-Adenosyl-L-methionine ⇌ S-Adenosyl-homocysteine + Q  (cytosol)
   Genes: deh:cbdbA631

9. Nadh:Menaquinone Oxidoreductase (rxn11156_c), EC 1.6.5.2
   mql7 + NADH + H+ ⇌ Menaquinol + NAD  (cytosol)
   Genes: fva:FV113G1_01850 or dat:HRM2_16600 or slim:SCL_2206 or bbp:BBPR_1114

10. rxn03397_c, EC 2.1.1.201
   2-Octaprenyl-6-methoxy-1,4-benzoquinone + S-Adenosyl-L-methionine → 2-Octaprenyl-3-methyl-6-methoxy-1,4-benzoquinone + S-Adenosyl-homocysteine + H+  (cytosol)
   Genes: cki:Calkr_2324 or nvr:FEJ81_01955 or crs:FQB35_03005

11. rxn04674 (rxn04674_c), EC 2.1.1.163
   Demethylphylloquinone + S-Adenosyl-L-methionine → Vitamin K1 + S-Adenosyl-homocysteine + H+  (cytosol)
   Genes: cki:Calkr_2324 or nvr:FEJ81_01955 or crs:FQB35_03005

12. 1,4-dihydroxy-2-naphthoyl-CoA hydrolase (rxn25494_c), EC 3.1.2.28
   1,4-Dihydroxy-2-naphthoyl-CoA + H2O → 1-4-Dihydroxy-2-naphthoate + CoA + H+  (cytosol)
   Genes: ful:C4N20_11840

13. RXN-2562 (rxn23800_c), EC 2.1.1.95
   delta-Tocopherol + S-Adenosyl-L-methionine → beta-Tocopherol + S-Adenosyl-homocysteine + H+  (cytosol)
   Genes: toq:HCG51_14305

14. S-adenosyl-L-methionine:gamma-tocopherol 5-O-methyltransferase (rxn27334_c), EC 2.1.1.95
   gamma-Tocopherol + S-Adenosyl-L-methionine → Vitamin E + S-Adenosyl-homocysteine + H+  (cytosol)
   Genes: toq:HCG51_14305